EMBL GEMs Clostridium asparagiforme DSM 15981: PHAs Metabolism
Organism: Clostridium asparagiforme DSM 15981
6 reactions and 1 gene.
The model file names no subsystems; reactions are grouped by the subsystem or pathway that their identifiers have in BiGG, VMH, KEGG or MetaCyc, so a group may be only a fragment of its pathway.

reaction | equation | compartment | EC | gene rule | PMID
3 Hydroxyacyl ACPCoA Transacylase | (R)-3-Hydroxydecanoyl-[acyl-carrier protein] + Coenzyme A <-> Acyl carrier protein + (R)-Hydroxydecanoyl-CoA | cytosol | - | - | -
3 Hydroxyacyl ACPCoA Transacylase | (R)-3-Hydroxytetradecanoyl-[acyl-carrier protein] + Coenzyme A <-> Acyl carrier protein + (R)-3-hydroxytetradecanoyl-coa | cytosol | - | - | -
3 Hydroxyacyl ACPCoA Transacylase | (R)-3-Hydroxyoctanoyl-[acyl-carrier protein] + Coenzyme A <-> Acyl carrier protein + (R)-Hydroxyoctanoyl-CoA | cytosol | - | - | -
3R  3 Hydroxyacyl CoANADP oxidoreductase | 3-Oxooctanoyl-CoA + H+ + Nicotinamide adenine dinucleotide phosphate - reduced <-> Nicotinamide adenine dinucleotide phosphate + (R)-Hydroxyoctanoyl-CoA | cytosol | 1.1.1.36 | NQ535_RS05085 | -
3R  3 Hydroxyacyl CoANADP oxidoreductase | 3-Oxotetradecanoyl-CoA + H+ + Nicotinamide adenine dinucleotide phosphate - reduced <-> Nicotinamide adenine dinucleotide phosphate + (R)-3-hydroxytetradecanoyl-coa | cytosol | 1.1.1.36 | NQ535_RS05085 | -
3R  3 Hydroxyacyl CoANADP oxidoreductase | 3-Oxodecanoyl-CoA + H+ + Nicotinamide adenine dinucleotide phosphate - reduced <-> Nicotinamide adenine dinucleotide phosphate + (R)-Hydroxydecanoyl-CoA | cytosol | 1.1.1.36 | NQ535_RS05085 | -